4 hydroxyphenylacetate catabolism in Bacillus megaterium NBRC 15308 ATCC 14581
Subsystem of EMBL GEMs Bacillus megaterium NBRC 15308 ATCC 14581, a genome-scale metabolic model of Bacillus megaterium NBRC 15308 ATCC 14581. It holds 5 reactions and 3 genes.
The model file names no subsystems; reactions are grouped by the subsystem or pathway that their identifiers have in BiGG, VMH, KEGG or MetaCyc, so a group may be only a fragment of its pathway.

- Flavin adenine dinucleotide reduced + O2 + 4-Hydroxyphenylacetate → Flavin adenine dinucleotide oxidized + H2O + 3-4-Dihydroxyphenylacetate in the cytosol. 4 hydroxyphenylacetate 3 monooxygenase FADH2 (EC 1.14.14.9), encoded by EQG57_RS18605 [WP_034650050_1].
- O2 + 3-4-Dihydroxyphenylacetate → H+ + 2-Hydroxy-5-carboxymethylmuconate-Semialdehyde in the cytosol. 3 4 dihydroxyphenylacetate 2 3 dioxygenase (EC 1.13.11.15), no gene assigned.
- H2O + Nicotinamide adenine dinucleotide + 2-Hydroxy-5-carboxymethylmuconate-Semialdehyde → 2 H+ + Nicotinamide adenine dinucleotide - reduced + 5-Carboxymethyl-2-hydroxymuconate in the cytosol. 4 carboxy 2 hydroxymuconate 6 semialdehyde dehydrogenase (EC 1.2.1.60), encoded by EQG57_RS18575 [WP_034650062_1].
- H+ + Nicotinamide adenine dinucleotide - reduced + O2 + 4-Hydroxyphenylacetate → H2O + Nicotinamide adenine dinucleotide + 3-4-Dihydroxyphenylacetate in the cytosol. 4 hydroxyphenylacetate 3 monooxygenase nadh (EC 1.14.14.9), encoded by EQG57_RS18605 [WP_034650050_1].
- H+ + 5-Carboxy-2-oxohept-3-enedioate → CO2 + 2-Hydroxyhepta-2-4-dienedioate in the cytosol. 5 carboxy 2 oxohept 3 enedioate decarboxylation, encoded by EQG57_RS15375 [WP_034651021_1].